Pyrimidine metabolism in an organism or community that the file does not name
Subsystem of SRR9205694.asm1 (Gibbons-Lab/2021_microbiome_course_data), a genome-scale metabolic model of an organism or community that the file does not name. It holds 17 reactions and 5 genes.
The model file names no subsystems; reactions are grouped by the subsystem or pathway that their identifiers have in BiGG, VMH, KEGG or MetaCyc, so a group may be only a fragment of its pathway.

reaction | equation | compartment | EC | gene rule | PMID
DATP:cytidine 5'-phosphotransferase | Cytidine + DATP -> CMP + DADP + H+ | cytosol | 2.7.1.48 | k141_35_271 | -
DATP:uridine 5'-phosphotransferase | DATP + Uridine -> DADP + H+ + UMP | cytosol | 2.7.1.48 | k141_35_271 | -
DCMP deaminase | DCMP + H2O + H+ -> DUMP + Ammonium | cytosol | 3.5.4.12 | k141_54_71 | -
DCTP:cytidine 5'-phosphotransferase | Cytidine + DCTP -> CMP + DCDP + H+ | cytosol | 2.7.1.48 | k141_35_271 | -
DCTP:uridine 5'-phosphotransferase | DCTP + Uridine -> DCDP + H+ + UMP | cytosol | 2.7.1.48 | k141_35_271 | -
DGTP:cytidine 5'-phosphotransferase | Cytidine + DGTP -> CMP + DGDP + H+ | cytosol | 2.7.1.48 | k141_35_271 | -
DGTP:uridine 5'-phosphotransferase | DGTP + Uridine -> DGDP + H+ + UMP | cytosol | 2.7.1.48 | k141_35_271 | -
Dihydropyrimidinase | 5,6-dihydrouracil + H2O -> N-Carbamoyl-beta-alanine + H+ | cytosol | 3.5.2.2 | k141_19_178 | -
DTTP:cytidine 5'-phosphotransferase | Cytidine + DTTP -> CMP + DTDP + H+ | cytosol | 2.7.1.48 | k141_35_271 | -
DTTP:uridine 5'-phosphotransferase | DTTP + Uridine -> DTDP + H+ + UMP | cytosol | 2.7.1.48 | k141_35_271 | -
DUTP:cytidine 5'-phosphotransferase | Cytidine + DUTP <-> CMP + DUDP + H+ | cytosol | 2.7.1.48 | k141_35_271 | -
DUTP:uridine 5'-phosphotransferase | DUTP + Uridine -> DUDP + H+ + UMP | cytosol | 2.7.1.48 | k141_35_271 | -
UTP:cytidine 5'-phosphotransferase | Cytidine + UTP -> CMP + H+ + UDP | cytosol | 2.7.1.48 | k141_35_271 | -
UTP:uridine 5'-phosphotransferase | Uridine + UTP -> H+ + UDP + UMP | cytosol | 2.7.1.48 | k141_35_271 | -
ITP:cytidine 5'-phosphotransferase | Cytidine + ITP -> CMP + H+ + IDP | cytosol | 2.7.1.48 | k141_35_271 or k141_39_32 | -
Pyruvate kinase(5) | H+ + IDP + Phosphoenolpyruvate -> ITP + Pyruvate | cytosol | 2.7.1.40 | k141_4_57 | -
Uridine kinase (ITP:Uridine) | ITP + Uridine -> H+ + IDP + UMP | cytosol | 2.7.1.48 | k141_35_271 or k141_39_32 | -

Genes: k141_35_271, k141_54_71, k141_19_178, k141_39_32, k141_4_57